One subsystem of EMBL GEMs Bacillus cereus ATCC 14579, a genome-scale metabolic model of Bacillus cereus ATCC 14579: 13 reactions and 14 genes.
The model file names no subsystems; reactions are grouped by the subsystem or pathway that their identifiers have in BiGG, VMH, KEGG or MetaCyc, so a group may be only a fragment of its pathway.

1. Phosphoribosylpyrophosphate synthetase, EC 2.7.6.1
   ATP + Alpha-D-Ribose 5-phosphate <=> AMP + H+ + 5-Phospho-alpha-D-ribose 1-diphosphate  (cytosol)
   Genes: NP_829952.1

2. ATP phosphoribosyltransferase, EC 2.4.2.17
   ATP + 5-Phospho-alpha-D-ribose 1-diphosphate => Diphosphate + 1-(5-Phosphoribosyl)-ATP  (cytosol)
   Genes: NP_831185.1

3. Phosphoribosyl-ATP pyrophosphatase, EC 3.6.1.31
   H2O + 1-(5-Phosphoribosyl)-ATP => H+ + Diphosphate + 1-(5-Phosphoribosyl)-AMP  (cytosol)
   Genes: NP_831191.1 or NP_831192.1

4. Phosphoribosyl-AMP cyclohydrolase, EC 3.5.4.19
   H2O + 1-(5-Phosphoribosyl)-AMP => 1-(5-Phosphoribosyl)-5-[(5-phosphoribosylamino)methylideneamino]imidazole-4-carboxamide  (cytosol)
   Genes: NP_831191.1

5. 1-(5-phosphoribosyl)-5-[(5-phosphoribosylamino)methylideneamino)imidazole-4-carboxamide isomerase, EC 5.3.1.16
   1-(5-Phosphoribosyl)-5-[(5-phosphoribosylamino)methylideneamino]imidazole-4-carboxamide <=> 5-[(5-phospho-1-deoxyribulos-1-ylamino)methylideneamino]-1-(5-phosphoribosyl)imidazole-4-carboxamide  (cytosol)
   Genes: NP_831189.1

6. Imidazole-glycerol-3-phosphate synthase, EC 4.1.3.-
   L-Glutamine + 5-[(5-phospho-1-deoxyribulos-1-ylamino)methylideneamino]-1-(5-phosphoribosyl)imidazole-4-carboxamide => 5-Amino-1-(5-Phospho-D-ribosyl)imidazole-4-carboxamide + D-erythro-1-(Imidazol-4-yl)glycerol 3-phosphate + L-Glutamate + H+  (cytosol)
   Genes: NP_831190.1 or (NP_831188.1 and NP_831190.1)

7. Imidazoleglycerol-phosphate dehydratase, EC 4.2.1.19
   D-erythro-1-(Imidazol-4-yl)glycerol 3-phosphate => H2O + 3-(Imidazol-4-yl)-2-oxopropyl phosphate  (cytosol)
   Genes: NP_831187.1

8. Histidinol-phosphate transaminase, EC 2.6.1.9
   L-Glutamate + 3-(Imidazol-4-yl)-2-oxopropyl phosphate => 2-Oxoglutarate + L-Histidinol phosphate  (cytosol)
   Genes: NP_832687.1

9. Histidinol-phosphatase, EC 3.1.3.15
   H2O + L-Histidinol phosphate => L-Histidinol + Phosphate  (cytosol)
   Genes: NP_831187.1

10. Histidinol dehydrogenase, EC 1.1.1.23
   H2O + L-Histidinol + 2 Nicotinamide adenine dinucleotide => 3 H+ + L-Histidine + 2 Nicotinamide adenine dinucleotide - reduced  (cytosol)
   Genes: NP_831186.1

11. Histidase r, EC 4.3.1.3
   L-Histidine => Ammonium + Urocanate  (cytosol)
   Genes: NP_833380.1

12. Urocanase, EC 4.2.1.49
   H2O + Urocanate => 4-Imidazolone-5-propanoate  (cytosol)
   Genes: NP_833379.1

13. Imidazolonepropionase, EC 3.5.2.7
   H2O + 4-Imidazolone-5-propanoate => H+ + N-Formimidoyl-L-glutamate  (cytosol)
   Genes: NP_830333.1 or NP_834349.1

Subsystem: Histidine metabolism